Purine metabolism in Parabacteroides johnsonii (metagenomic species pangenome msp_0083)
Subsystem of Gut microbiome atlas model msp_0083, a genome-scale metabolic model of Parabacteroides johnsonii (metagenomic species pangenome msp_0083). It holds 79 reactions.
The model file names no subsystems; reactions are grouped by the subsystem or pathway that their identifiers have in BiGG, VMH, KEGG or MetaCyc, so a group may be only a fragment of its pathway.

reaction | equation | compartment | EC | gene rule | PMID
ATP phosphohydrolase (protein-secreting) | H2O + ATP -> ADP + Phosphate + H+ | cytosol | 3.6.1.3, 3.6.1.5, 3.6.1.8, 3.6.1.15, 3.6.3.1, 3.6.3.2, 3.6.3.3, 3.6.3.4, 3.6.3.5, 3.6.3.6, 3.6.3.7, 3.6.3.8, 3.6.3.9, 3.6.3.10, 3.6.3.11, 3.6.3.12, 3.6.3.14, 3.6.3.15, 3.6.3.16, 3.6.3.17, 3.6.3.18, 3.6.3.19, 3.6.3.20, 3.6.3.21, 3.6.3.22, 3.6.3.23, 3.6.3.24, 3.6.3.25, 3.6.3.26, 3.6.3.27, 3.6.3.28, 3.6.3.29, 3.6.3.30, 3.6.3.31, 3.6.3.32, 3.6.3.33, 3.6.3.34, 3.6.3.35, 3.6.3.36, 3.6.3.37, 3.6.3.38, 3.6.3.39, 3.6.3.40, 3.6.3.41, 3.6.3.42, 3.6.3.43, 3.6.3.44, 3.6.3.46, 3.6.3.47, 3.6.3.48, 3.6.3.49, 3.6.3.50, 3.6.3.51, 3.6.3.52, 3.6.3.53, 3.6.4.1, 3.6.4.2, 3.6.4.3, 3.6.4.4, 3.6.4.5, 3.6.4.6, 3.6.4.7, 3.6.4.8, 3.6.4.9, 3.6.4.10, 3.6.4.11, 3.6.1.- | - | -
ATP pyrophosphohydrolase | H2O + ATP -> PPi + AMP | cytosol | 3.6.1.8 | - | -
ATP pyrophosphate-lyase (cyclizing) | ATP -> PPi + cAMP | cytosol | 4.6.1.1 | - | -
Adenosine 3',5'-phosphate 5'-nucleotidohydrolase | H2O + cAMP -> AMP | cytosol | 3.1.4.17 | - | -
ATP:AMP phosphotransferase | ATP + AMP <-> 2 ADP | cytosol | 2.7.4.3 | - | -
AMP phosphoribohydrolase | H2O + AMP <-> ribose-5-phosphate + Adenine | cytosol | 3.2.2.4 | - | -
AMP:pyrophosphate phosphoribosyltransferase | PRPP + Adenine -> PPi + AMP | cytosol | 2.4.2.7, 2.4.2.8 | - | -
Adenosine:orthophosphate ribosyltransferase | Phosphate + H+ + Adenosine <-> Adenine + Ribose 1-phosphate | cytosol | 2.4.2.1 | - | -
Deoxyadenosine:orthophosphate ribosyltransferase | Phosphate + H+ + Deoxyadenosine <-> Adenine + deoxyribose-1-phosphate | cytosol | 2.4.2.1, 2.4.2.4 | - | -
Deoxyguanosine:orthophosphate ribosyltransferase | Phosphate + H+ + Deoxyguanosine <-> Guanine + deoxyribose-1-phosphate | cytosol | 2.4.2.1, 2.4.2.4 | - | -
GMP:pyrophosphate phosphoribosyltransferase | PRPP + Guanine -> PPi + GMP | cytosol | 2.4.2.7, 2.4.2.8, 2.4.2.22 | - | -
ATP:(d)GMP phosphotransferase | ATP + GMP <-> ADP + GDP | cytosol | 2.7.4.8 | - | -
Guanosine 5'-monophosphate phosphohydrolase | H2O + GMP -> Phosphate + H+ + Guanosine | cytosol | 3.1.3.5, 3.1.3.5 | - | -
guanosine:orthophosphate ribosyltransferase | Phosphate + H+ + Guanosine <-> Guanine + Ribose 1-phosphate | cytosol | 2.4.2.1, 2.4.2.15 | - | -
Guanine aminohydrolase | H2O + H+ + Guanine -> NH3 + XAN | cytosol | 3.5.4.3 | - | -
Xanthine:NAD+ oxidoreductase | H2O + NAD + HYXN <-> NADH + H+ + XAN | cytosol | 1.17.1.4, 1.1.1.204 | - | -
xanthine:NAD+ oxidoreductase | H2O + NAD + XAN -> NADH + H+ + Urate | cytosol | 1.17.1.4, 1.1.1.204 | - | -
XMP:pyrophosphate phosphoribosyltransferase | PRPP + XAN -> PPi + XMP | cytosol | 2.4.2.22, 2.4.2.8 | - | -
IMP:NAD+ oxidoreductase | H2O + NAD + IMP <-> NADH + H+ + XMP | cytosol | 1.1.1.205 | - | -
Xanthosine-5'-phosphate:ammonia ligase (AMP-forming) | ATP + NH3 + XMP <-> PPi + AMP + H+ + GMP | cytosol | 6.3.4.1, 6.3.5.2 | - | -
Xanthosine-5'-phosphate:L-glutamine amido-ligase (AMP-forming) | H2O + ATP + L-Glutamine + XMP -> PPi + AMP + L-Glutamate + H+ + GMP | cytosol | 6.3.5.2 | - | -
Xanthosine 5'-phosphate phosphohydrolase | H2O + XMP -> Phosphate + H+ + Xanthosine | cytosol | 3.1.3.5, 3.1.3.5 | - | -
Xanthosine:orthophosphate ribosyltransferase | Phosphate + H+ + Xanthosine <-> XAN + Ribose 1-phosphate | cytosol | 2.4.2.1 | - | -
inosine:orthophosphate ribosyltransferase | Phosphate + H+ + Inosine <-> HYXN + Ribose 1-phosphate | cytosol | 2.4.2.1, 2.4.2.15 | - | -
IMP:pyrophosphate phosphoribosyltransferase | PRPP + HYXN -> PPi + IMP | cytosol | 2.4.2.8 | - | -
Inosine 5'-monophosphate phosphohydrolase | H2O + IMP -> Phosphate + H+ + Inosine | cytosol | 3.1.3.5, 3.1.3.5 | - | -
IMP 1,2-hydrolase (decyclizing) | H2O + IMP <-> FAICAR | cytosol | 3.5.4.10 | - | -
IMP:L-aspartate ligase (GDP-forming) | GTP + L-Aspartate + IMP <-> Phosphate + GDP + 2 H+ + Adenylosuccinate | cytosol | 6.3.4.4 | - | -
N6-(1,2-Dicarboxyethyl)AMP AMP-lyase | Adenylosuccinate <-> AMP + Fumarate | cytosol | 4.3.2.2 | - | -
1-(5'-Phosphoribosyl)-5-amino-4-(N-succinocarboxamide)-imidazole | SAICAR <-> Fumarate + AICAR | cytosol | 4.3.2.2 | - | -
10-Formyltetrahydrofolate:5'-phosphoribosyl-5-amino-4- | 10-Formyltetrahydrofolate + AICAR -> Tetrahydrofolate + FAICAR | cytosol | 2.1.2.3 | - | -
Deoxyinosine:orthophosphate ribosyltransferase | Phosphate + H+ + Deoxyinosine <-> HYXN + deoxyribose-1-phosphate | cytosol | 2.4.2.1, 2.4.2.4 | - | -
Adenosine 5'-monophosphate phosphohydrolase | H2O + AMP -> Phosphate + H+ + Adenosine | cytosol | 3.1.3.5, 3.1.3.5 | - | -
ATP:adenosine 5'-phosphotransferase | ATP + Adenosine -> ADP + AMP | cytosol | 2.7.1.20, 2.7.1.74 | - | -
Adenosine aminohydrolase | H2O + H+ + Adenosine -> NH3 + Inosine | cytosol | 3.5.4.4 | - | -
P1,P3-Bis(5'-adenosyl) triphosphate adenylohydrolase | H2O + ApppA -> ADP + AMP | cytosol | 3.6.1.29 | - | -
ATP:nucleoside-diphosphate phosphatransferase | ATP + GDP <-> ADP + GTP | cytosol | 2.7.4.6 | - | -
ATP:nucleoside-diphosphate phosphatransferase | ATP + NDP <-> ADP + NTP | cytosol | 2.7.4.6 | - | -
Guanosine 5'-triphosphate pyrophosphohydrolase | H2O + GTP -> PPi + GMP | cytosol | 3.6.1.8, 3.6.1.19 | - | -
ATP:GTP 3'-pyrophosphotransferase | ATP + GTP -> AMP + Guanosine 5'-triphosphate,3'-diphosphate | cytosol | 2.7.6.5 | - | -
Guanosine 3'-diphosphate 5'-triphosphate 5'-phosphohydrolase | H2O + Guanosine 5'-triphosphate,3'-diphosphate -> Phosphate + H+ + Guanosine 3',5'-bis(diphosphate) | cytosol | 3.6.1.11, 3.6.1.40 | - | -
Guanosine-3',5'-bis(diphosphate) 3'-pyrophosphohydrolase | H2O + Guanosine 3',5'-bis(diphosphate) -> PPi + GDP | cytosol | 3.1.7.2 | - | -
GTP:pyruvate O2-phosphotransferase | GDP + Phosphoenolpyruvate -> Pyruvate + GTP | cytosol | 2.7.1.40 | - | -
GTP pyrophosphate-lyase (cyclizing) | GTP -> PPi + cGMP | cytosol | 4.6.1.1, 4.6.1.2 | - | -
ATP:nucleoside-diphosphate phosphatransferase | ATP + IDP <-> ADP + ITP | cytosol | 2.7.4.6 | - | -
Inosine 5'-triphosphate pyrophosphohydrolase | H2O + ITP -> PPi + IMP | cytosol | 3.6.1.8, 3.6.1.19 | - | -
ADPribose ribophosphohydrolase | H2O + ADPribose -> AMP + ribose-5-phosphate | cytosol | 3.6.1.13 | - | -
5-Phosphoribosylamine:pyrophosphate phosphoribosyltransferase | H2O + L-Glutamine + PRPP -> PPi + L-Glutamate + 5-Phosphoribosylamine | cytosol | 2.4.2.14 | - | -
5-Phospho-D-ribosylamine:glycine ligase (ADP-forming) | ATP + Glycine + 5-Phosphoribosylamine -> ADP + Phosphate + H+ + GAR | cytosol | 6.3.4.13 | - | -
10-Formyltetrahydrofolate:5'-phosphoribosylglycinamide | 10-Formyltetrahydrofolate + GAR -> H+ + Tetrahydrofolate + N-Formyl-GAR | cytosol | 2.1.2.2 | - | -
5'-Phosphoribosylformylglycinamide:L-glutamine amido-ligase | H2O + ATP + L-Glutamine + N-Formyl-GAR -> ADP + Phosphate + L-Glutamate + H+ + 5'-Phosphoribosylformylglycinamidine | cytosol | 6.3.5.3 | - | -
2-(Formamido)-N1-(5-phosphoribosyl)acetamidine cyclo-ligase | ATP + 5'-Phosphoribosylformylglycinamidine <-> ADP + Phosphate + H+ + AIR | cytosol | 6.3.3.1 | - | -
XTP pyrophosphohydrolase | H2O + XTP -> PPi + XMP | cytosol | 3.6.1.19 | - | -
ATP:nucleoside-diphosphate phosphatransferase | ATP + dIDP <-> ADP + dITP | cytosol | 2.7.4.6 | - | -
2'-Deoxyinosine-5'-triphosphate pyrophosphohydrolase | H2O + dITP -> PPi + dIMP | cytosol | 3.6.1.19 | - | -
2',3'-Cyclic AMP 3'-nucleotidohydrolase | H2O + 2',3'-Cyclic AMP -> 3'-AMP | cytosol | 3.1.4.16 | - | -
3'-Adenosine monophosphate phosphohydrolase | H2O + 3'-AMP -> Phosphate + H+ + Adenosine | cytosol | 3.1.3.6 | - | -
1-(5'-Phosphoribosyl)-5-amino-4-imidazolecarboxamide:pyrophosphate | PRPP + 5-Amino-4-imidazolecarboxyamide -> PPi + AICAR | cytosol | 2.4.2.7 | - | -
1-(5-Phosphoribosyl)-5-amino-4-carboxyimidazole:L-aspartate ligase | ATP + L-Aspartate + 5'-Phosphoribosyl-4-carboxy-5-aminoimidazole -> ADP + Phosphate + 2 H+ + SAICAR | cytosol | 6.3.2.6 | - | -
2',3'-Cyclic GMP 3'-nucleotidohydrolase | H2O + 2',3'-Cyclic GMP -> Gp | cytosol | 3.1.4.16 | - | -
Guanosine 3'-phosphate phosphohydrolase | H2O + Gp -> Phosphate + H+ + Guanosine | cytosol | 3.1.3.6 | - | -
Ureidoglycine aminohydrolase | H2O + Ureidoglycine <-> NH3 + Ureidoglycolate | cytosol | 3.5.3.9 | - | -
(-)-Ureidoglycolate urea-lyase | Ureidoglycolate -> Glyoxalate + Urea | cytosol | 4.3.2.3 | - | -
(S)-Ureidoglycolate:NADP+ oxidoreductase | NADP + Ureidoglycolate <-> NADPH + H+ + Oxalurate | cytosol | 1.1.1.154 | - | -
(S)-Ureidoglycolate:NAD+ oxidoreductase | NADH + H+ + Oxalurate -> NAD + Ureidoglycolate | cytosol | 1.1.1.154 | - | -
5-carboxyamino-1-(5-phospho-D-ribosyl)imidazole carboxymutase | 5'-Phosphoribosyl-4-carboxy-5-aminoimidazole -> H+ + 5-phosphoribosyl-5-carboxyaminoimidazole | cytosol | 5.4.99.18 | - | -
Ribonucleotide reductase: GDP | GDP + trdrd -> H2O + dGDP + trdox | cytosol | 1.17.4.1 | - | -
ATP:nucleoside-diphosphate phosphatransferase | ATP + dGDP <-> ADP + dGTP | cytosol | 2.7.4.6 | - | -
2'-Deoxyguanosine 5'-triphosphate pyrophosphohydrolase | H2O + dGTP -> PPi + dGMP | cytosol | 3.6.1.19 | - | -
2'-Deoxyguanosine 5'-monophosphate phosphohydrolase | H2O + dGMP -> Phosphate + H+ + Deoxyguanosine | cytosol | 3.1.3.5, 3.1.3.5 | - | -
dGTP triphosphohydrolase | H+ + Deoxyguanosine + Triphosphate -> H2O + dGTP | cytosol | 3.1.5.1 | - | -
ATP:(d)GMP phosphotransferase | ATP + dGMP <-> ADP + dGDP | cytosol | 2.7.4.12, 2.7.4.8 | - | -
dATP:pyruvate O2-phosphotransferase | Phosphoenolpyruvate + dGDP -> Pyruvate + dGTP | cytosol | 2.7.1.40 | - | -
Ribonucleotide reductase: GTP | GTP + trdrd -> H2O + dGTP + trdox | cytosol | 1.17.4.2 | - | -
ADP:ATP adenylyltransferase | Phosphate + H+ + AppppA -> ATP + ADP | cytosol | 2.7.7.53 | - | -
3'-Phosphoadenylylsulfate nucleotidohydrolase | H2O + 3-phosphoadenylylsulfate -> Adenosine 3-5-bisphosphate + Sulfate + H+ | cytosol | 3.6.1.9, 3.6.2.2 | - | -
ATP:sulfate adenylyltransferase | ATP + Sulfate + H+ -> PPi + APS | cytosol | 2.7.7.4 | - | -
ATP:adenylylsulfate 3'-phosphotransferase | ATP + APS -> ADP + 3-phosphoadenylylsulfate | cytosol | 2.7.1.25 | - | -
APS:ATP adenylyltransferase | ATP + APS -> Sulfate + H+ + AppppA | cytosol | 2.7.7.53 | - | -